1507806.50 (emmamglass/PATHGENN): Nicotinate and nicotinamide metabolism
Organism: Campylobacter fetus subsp. testudinum
12 reactions and 13 genes.
The model file names no subsystems; reactions are grouped by the subsystem or pathway that their identifiers have in BiGG, VMH, KEGG or MetaCyc, so a group may be only a fragment of its pathway.
Gene identifiers with a prefix, such as cfp:CR44_03795, appear to be sequence matches in KEGG and can belong to other species.

1. Quinolinate Synthase (rxn20661_c), EC 2.5.1.72
   Glycerone-phosphate + Iminoaspartate => Phosphate + Quinolinate + 2 H2O + H+  (cytosol)
   Genes: cfp:CR44_03795 or saga:M5M_19155

2. NAD diphosphatase (rxn38181_c), EC 3.6.1.22, 3.6.1.9
   H2O + NAD => AMP + 2 H+ + Nicotinamide ribonucleotide  (cytosol)
   Genes: nah:F5544_28270

3. Atp:Nicotinamide-Nucleotide Adenylyltransferase, Nucleus (rxn35311_c), EC 2.7.7.1, 2.7.7.18
   ATP + Nicotinamide ribonucleotide <=> NAD + PPi  (cytosol)
   Genes: camp:CFT03427_1394 or chyo:CHH_0329

4. Nicotinamide ribonucleotide phosphohydrolase (rxn30860_c), EC 3.1.3.5
   H2O + Nicotinamide ribonucleotide <=> N-Ribosylnicotinamide + Phosphate  (cytosol)
   Genes: cfp:CR44_01670 or camp:CFT03427_1697 or mdv:C5Q96_06450

5. Nicotinamide-D-ribonucleotide amidohydrolase (rxn01669_c), EC 3.5.1.42
   H2O + Nicotinamide ribonucleotide <=> NH3 + Nicotinate ribonucleotide  (cytosol)
   Genes: cfp:CR44_03105

6. Atp:Nicotinamide-Nucleotide Adenylyltransferase, Nucleus (rxn35310_c), EC 2.7.7.1, 2.7.7.18
   ATP + Nicotinate ribonucleotide => PPi + Deamido-NAD  (cytosol)
   Genes: camp:CFT03427_1394 or chyo:CHH_0329

7. Nad(+) Synthetase (rxn32216_c), EC 6.3.1.5, 6.3.5.1
   ATP + NH3 + Deamido-NAD => NAD + PPi + AMP + 2 H+  (cytosol)
   Genes: camp:CFT03427_1057

8. Deamino-NAD+ nucleotidohydrolase (rxn02154_c), EC 3.6.1.22, 3.6.1.9
   H2O + Deamido-NAD <=> AMP + 2 H+ + Nicotinate ribonucleotide  (cytosol)
   Genes: nah:F5544_28270

9. Nicotinate D-ribonucleotide phosphohydrolase (rxn02400_c), EC 3.1.3.5
   H2O + Nicotinate ribonucleotide => Nicotinate D-ribonucleoside + Phosphate  (cytosol)
   Genes: cfp:CR44_01670 or camp:CFT03427_1697 or mdv:C5Q96_06450

10. Nicotinate Phosphoribosyltransferase (rxn31946_c), EC 2.4.2.11
   PPi + Nicotinate ribonucleotide <=> Niacin + PRPP  (cytosol)
   Genes: aaxa:NCTC10138_01451

11. Nicotinamide-D-Ribonucleotide:Diphosphate Phospho-Alpha-D-Ribosyltransferase (rxn00941_c), EC 2.4.2.12
   PRPP + Nicotinamide => Nicotinamide ribonucleotide + PPi  (cytosol)
   Genes: camp:CFT03427_0021

12. Rxnbwi-19.X (rxn38696_c), EC 2.7.1.23
   ATP + NAD <=> NADP + ADP + H+  (cytosol)
   Genes: camp:CFT03427_1173

Genes: camp:CFT03427_1057, cfp:CR44_03795, saga:M5M_19155, camp:CFT03427_0021, camp:CFT03427_1394, chyo:CHH_0329, cfp:CR44_01670, camp:CFT03427_1697, mdv:C5Q96_06450, aaxa:NCTC10138_01451, nah:F5544_28270, cfp:CR44_03105, camp:CFT03427_1173